Xenobiotic tolerance in an organism or community that the file does not name
Subsystem of SRR9220016.asm1 (Gibbons-Lab/2021_microbiome_course_data), a genome-scale metabolic model of an organism or community that the file does not name. It holds 11 reactions and 6 genes.
The model file names no subsystems; reactions are grouped by the subsystem or pathway that their identifiers have in BiGG, VMH, KEGG or MetaCyc, so a group may be only a fragment of its pathway.

reaction | equation | compartment | EC | gene rule | PMID
TNTR1: TNT nitroreductase 4 Hydroxylamino 2 6 dinitrotoluene | H+ + 2 NADPH + 2 4 6 Trinitrotoluene → 4 Hydroxylamino 2 6 dinitrotoluene + H2O + 2 NADP+ | cytosol | - | k141_40_319 or k141_79_36 or k141_93_12 | -
TNTHAC1: 2 4 6 dinitrotoluene meisenheimer dihydrideTNT derived hydroxylamines condensation | 4 Hydroxylamino 2 6 dinitrotoluene + 2 4 6 trinitrotoluene Meisenheimer dihydride complex → N N bis 3 5 dinitrotolyl amine + H2O + Nitrite | cytosol | - | none (spontaneous) | -
DNTAep: N N bis 3 5 dinitrotolyl  amine extrusion pump | N N bis 3 5 dinitrotolyl amine [cytosol] + H+ [periplasm] → N N bis 3 5 dinitrotolyl amine [extracellular space] + H+ [cytosol] | several | - | k141_109_7 and k141_35_6 | -
TNTR1x: TNT nitroreductase 4 Hydroxylamino 2 6 dinitrotoluene | H+ + 2 NADH + 2 4 6 Trinitrotoluene → 4 Hydroxylamino 2 6 dinitrotoluene + H2O + 2 NAD+ | cytosol | - | k141_40_319 or k141_52_6 | -
TNTR2: TNT nitroreductase 2 Hydroxylamino 4 6 dinitrotoluene | H+ + 2 NADPH + 2 4 6 Trinitrotoluene → 2 Hydroxylamino 4 6 dinitrotoluene + H2O + 2 NADP+ | cytosol | - | k141_40_319 or k141_93_12 | -
TNTHAC2: 2 4 6 dinitrotoluene meisenheimer dihydrideTNT derived hydroxylamines condensation | 2 Hydroxylamino 4 6 dinitrotoluene + 2 4 6 trinitrotoluene Meisenheimer dihydride complex → N 2 methyl 3 5 dinitrophenyl 4 methyl 3 5 dinitroaniline + H2O + Nitrite | cytosol | - | none (spontaneous) | -
MDNTHAep: N  2 methyl 3 5 dinitrophenyl  4 methyl 3 5 dinitroaniline extrusion pump | N 2 methyl 3 5 dinitrophenyl 4 methyl 3 5 dinitroaniline [cytosol] + H+ [periplasm] → N 2 methyl 3 5 dinitrophenyl 4 methyl 3 5 dinitroaniline [extracellular space] + H+ [cytosol] | several | - | k141_109_7 and k141_35_6 | -
TNTR2x: TNT nitroreductase 2 Hydroxylamino 4 6 dinitrotoluene | H+ + 2 NADH + 2 4 6 Trinitrotoluene → 2 Hydroxylamino 4 6 dinitrotoluene + H2O + 2 NAD+ | cytosol | - | k141_40_319 | -
TNTR3: TNT nitroreductase Meisenheimer monohydride complex forming | H+ + NADPH + 2 2 4 6 Trinitrotoluene → NADP+ + 2 2 4 6 Trinitrotoluene Meisenheimer monohydride complex | cytosol | - | k141_40_319 | -
TNTR4: TNT nitroreductase Meisenheimer dihydride complex forming | H+ + NADPH + 2 2 4 6 Trinitrotoluene Meisenheimer monohydride complex → NADP+ + 2 2 4 6 trinitrotoluene Meisenheimer dihydride complex | cytosol | - | k141_40_319 | -
TNTep: 2 4 6 trinitrotoluene extrusion pump | H+ [periplasm] + 2 4 6 Trinitrotoluene [cytosol] → H+ [cytosol] + 2 4 6 Trinitrotoluene [extracellular space] | several | - | k141_109_7 and k141_35_6 | -

Genes: k141_109_7, k141_35_6, k141_40_319, k141_79_36, k141_93_12, k141_52_6